One subsystem of AGORA2 Salmonella enterica subsp enterica serovar Enteritidis str CDC 2010K 1543, a genome-scale metabolic model of Salmonella enterica subsp enterica serovar Enteritidis str CDC 2010K 1543, version 2.01: 23 reactions and 17 genes.

reaction | equation | compartment | EC | gene rule | PMID
Carbamoyl-Phosphate Synthase (Glutamine-Hydrolysing) | 2 ATP + L-glutamine + H2O + Bicarbonate → 2 ADP + Carbamoyl phosphate + L-glutamate + 2 H+ + phosphate | cytosol | 6.3.5.5 | 882877.3.3304_4.peg or 882877.3.3305_1.peg | -
aspartate carbamoyltransferase | L-aspartate + Carbamoyl phosphate → N-Carbamoyl-L-aspartate + H+ + phosphate | cytosol | 2.1.3.2 | 882877.3.3901_5.peg | -
Dihydroorotase | (S)-dihydroorotate + H2O ⇌ N-Carbamoyl-L-aspartate + H+ | cytosol | 3.5.2.3 | 882877.3.1952_6.peg | -
CTP Synthase (Glutamine) | ATP + L-glutamine + H2O + UTP → ADP + CTP + L-glutamate + 2 H+ + phosphate | cytosol | 6.3.4.2 | 882877.3.4270_19.peg | -
dihydoorotic acid dehydrogenase (quinone8) | (S)-dihydroorotate + Ubiquinone-8 → Orotate + Ubiquinol-8 | cytosol | 1.3.5.2 | 882877.3.2971_12.peg | -
Orotidine-5-phosphate pyrophosphate phosphoribosyltransferase | Orotate + 5-Phospho-alpha-D-ribose 1-diphosphate → Orotidine 5-phosphate + Diphosphate | cytosol | 2.4.2.10 | 882877.3.3571_13.peg | -
Orotidine-5-Phosphate Decarboxylase | H+ + Orotidine 5-phosphate → CO2 + UMP | cytosol | 4.1.1.23 | 882877.3.2545_14.peg | -
dihydroorotic acid (menaquinone-8) | (S)-dihydroorotate + Menaquinone 8 → Menaquinol 8 + Orotate | cytosol | 1.3.5.2 | 882877.3.2971_12.peg | -
Uridine Kinase (ATP:Uridine) | ATP + Uridine → ADP + H+ + UMP | cytosol | 2.7.1.213, 2.7.1.48 | SEEE1543_RS32065 | -
cytidine kinase (dCTP:Cytidine) | Cytidine + dCTP → CMP + dCDP + H+ | cytosol | 2.7.1.48 | SEEE1543_RS32065 | -
cytidine kinase (dUTP:Cytidine) | Cytidine + dUTP → CMP + dUDP + H+ | cytosol | 2.7.1.48 | SEEE1543_RS32065 | -
cytidine kinase (dATP:Cytidine) | Cytidine + dATP → CMP + dADP + H+ | cytosol | 2.7.1.48 | SEEE1543_RS32065 | -
cytidine kinase (dGTP:Cytidine) | Cytidine + dGTP → CMP + dGDP + H+ | cytosol | 2.7.1.48 | SEEE1543_RS32065 | -
cytidine kinase (dTTP:Cytidine) | Cytidine + dTTP → CMP + dTDP + H+ | cytosol | 2.7.1.48 | SEEE1543_RS32065 | -
uridine kinase (GTP:Uridine) | GTP + Uridine → GDP + H+ + UMP | cytosol | 2.7.1.48 | SEEE1543_RS32065 | -
uridine kinase (ITP:Uridine) | ITP(3-) + Uridine → H+ + IDP(3-) + UMP | cytosol | 2.7.1.48 | SEEE1543_RS32065 | -
uridine kinase (UTP:Uridine) | Uridine + UTP → H+ + UDP + UMP | cytosol | 2.7.1.48 | SEEE1543_RS32065 | -
uridine kinase (dCTP:Uridine) | dCTP + Uridine → dCDP + H+ + UMP | cytosol | 2.7.1.48 | SEEE1543_RS32065 | -
uridine kinase (dUTP:Uridine) | dUTP + Uridine → dUDP + H+ + UMP | cytosol | 2.7.1.48 | SEEE1543_RS32065 | -
uridine kinase (dATP:Uridine) | dATP + Uridine → dADP + H+ + UMP | cytosol | 2.7.1.48 | SEEE1543_RS32065 | -
uridine kinase (dGTP:Uridine) | dGTP + Uridine → dGDP + H+ + UMP | cytosol | 2.7.1.48 | SEEE1543_RS32065 | -
uridine kinase (dTTP:Uridine) | dTTP + Uridine → dTDP + H+ + UMP | cytosol | 2.7.1.48 | SEEE1543_RS32065 | -
yUMP synthetase | alpha-D-Ribose 5-phosphate + uracil ⇌ H2O + Pseudouridine 5-phosphate | cytosol | 4.2.1.70 | (SEEE1543_RS26510 and SEEE1543_RS45510) or (SEEE1543_RS33365 and SEEE1543_RS33110 and SEEE1543_RS25880 and SEEE1543_RS31580 and SEEE1543_RS35845 and SEEE1543_RS39435) | -

Genes: 882877.3.3901_5.peg, 882877.3.3304_4.peg, 882877.3.3305_1.peg, 882877.3.4270_19.peg, 882877.3.2971_12.peg, 882877.3.1952_6.peg, 882877.3.2545_14.peg, 882877.3.3571_13.peg, SEEE1543_RS32065, SEEE1543_RS26510, SEEE1543_RS45510, SEEE1543_RS33365, SEEE1543_RS33110, SEEE1543_RS25880, SEEE1543_RS31580, SEEE1543_RS35845, SEEE1543_RS39435

Subsystem: Pyrimidine synthesis